A KEGG organism pathway
Organism: Leisingera sp. NJS201 (Prokaryotes > Bacteria > Alphaproteobacteria > Leisingera)
Derived from the reference map by orthology, which does not show that the pathway is active here.

## Reactions
  L-4-Hydroxyphenylglycine + L-Arginine + L-Serine => Nocardicin G. 5 ATP + 3 L-4-Hydroxyphenylglycine + L-Arginine + L-Serine + H2O <=> 5 AMP + 5 Diphosphate + Nocardicin G + L-4-Hydroxyphenylglycyl-L-arginine (R10880). Catalysed by MbtH protein: ETW23_03140.
  L-Aspartate => 4-Phospho-L-aspartate. ATP + L-Aspartate <=> ADP + 4-Phospho-L-aspartate (R00480, EC 2.7.2.4). Catalysed by aspartate kinase: ETW23_22380, ETW23_12825.
  Sulfate => Adenylyl sulfate. ATP + Sulfate <=> Diphosphate + Adenylyl sulfate (R00529, EC 2.7.7.4). Catalysed by sulfate adenylyltransferase: ETW23_13590.
  Pyruvate + L-Aspartate 4-semialdehyde => (2S,4S)-4-Hydroxy-2,3,4,5-tetrahydrodipicolinate. L-Aspartate 4-semialdehyde + Pyruvate <=> (2S,4S)-4-Hydroxy-2,3,4,5-tetrahydrodipicolinate + H2O (R10147, EC 4.3.3.7). Catalysed by 4-hydroxy-tetrahydrodipicolinate synthase: ETW23_22565, ETW23_23175, ETW23_02370.
  (2S,4S)-4-Hydroxy-2,3,4,5-tetrahydrodipicolinate => 2,3,4,5-Tetrahydrodipicolinate. 2,3,4,5-Tetrahydrodipicolinate + NAD+ + H2O <=> (2S,4S)-4-Hydroxy-2,3,4,5-tetrahydrodipicolinate + NADH + H+ (R04198, EC 1.17.1.8). Catalysed by 4-hydroxy-tetrahydrodipicolinate reductase: ETW23_19265.
  (2S,4S)-4-Hydroxy-2,3,4,5-tetrahydrodipicolinate => 2,3,4,5-Tetrahydrodipicolinate. 2,3,4,5-Tetrahydrodipicolinate + NADP+ + H2O <=> (2S,4S)-4-Hydroxy-2,3,4,5-tetrahydrodipicolinate + NADPH + H+ (R04199, EC 1.17.1.8). Catalysed by 4-hydroxy-tetrahydrodipicolinate reductase: ETW23_19265.

## Other genes on the map
  ETW23_00010: aspartate-semialdehyde dehydrogenase [K00133; EC 1.2.1.11]

Name of this pathway: Monobactam biosynthesis - Leisingera sp. NJS201
KEGG pathway lev00261
Class: Metabolism > Biosynthesis of other secondary metabolites

Monobactams are beta-lactam antibiotics containing a monocyclic beta-lactam nucleus, which is structurally different from penicillin and cephalosporin core structures with another fused ring. This diagram shows biosynthesis of nocardicin A, a naturally occurring monobactam, via the pentapeptide formed by condensation of L-4-hydroxyphenylglycine (L-pHPG), L-arginine and L-serine. Other naturally occurring monobactams are also shown but the biosynthetic pathway is not yet fully characterized. Sulfazecin and other 3-aminomonobactamic acid derivatives are derived from serine or threonine, and tabtoxinine-beta-lactam is a phytotoxin. Aztreonam, a synthetic monobactam originally isolated as SQ 26,180 from Chromobacterium violaceum, is the first clinically used monobactam.
